Burkholderia.gladioli_1_model (LanCong07/maize): Glycolysis / Gluconeogenesis
Organism: Burkholderia gladioli
7 reactions and 3 genes.
The model file names no subsystems; reactions are grouped by the subsystem or pathway that their identifiers have in BiGG, VMH, KEGG or MetaCyc, so a group may be only a fragment of its pathway.

1. Enolase (ENO), EC 4.2.1.11
   D-Glycerate 2-phosphate <-> H2O + Phosphoenolpyruvate  (cytosol)

2. Pyruvate kinase (PYK), EC 2.7.1.40
   ADP + H+ + Phosphoenolpyruvate -> ATP + Pyruvate  (cytosol)
   Genes: bin1_fa_64

3. Pyruvate dehydrogenase (PDH), EC 1.2.1.51, 1.2.4.1, 1.8.1.4, 2.3.1.12
   CoA + NAD+ + Pyruvate -> Acetyl-CoA + CO2 + NADH  (cytosol)
   Genes: bin1_fa_21

4. Phosphoenolpyruvate synthase (PPS), EC 2.7.9.2
   ATP + H2O + Pyruvate -> AMP + 2 H+ + Phosphoenolpyruvate + Phosphate  (cytosol)
   Genes: bin1_fa_34

5. Fructose-bisphosphate aldolase (FBA), EC 4.1.2.13
   D-Fructose 1,6-bisphosphate <-> Dihydroxyacetone phosphate + Glyceraldehyde 3-phosphate  (cytosol)
   Genes: bin1_fa_64

6. Triose-phosphate isomerase (TPI), EC 5.3.1.1
   Dihydroxyacetone phosphate <-> Glyceraldehyde 3-phosphate  (cytosol)

7. Phosphoglycerate kinase (PGK), EC 2.7.2.3
   3-Phospho-D-glycerate + ATP <-> 3-Phospho-D-glyceroyl phosphate + ADP  (cytosol)
   Genes: bin1_fa_64